Pantothenate and CoA biosynthesis in Mycobacterium tuberculosis CTRI-2
Subsystem of Path2Models BMID000000142585, a genome-scale metabolic model of Mycobacterium tuberculosis CTRI-2. It holds 19 reactions and 20 genes.
The model assigns no subsystems; reactions are grouped by the KEGG pathway of their KEGG reaction, so a group may be only a fragment of its pathway. Arrows are two-way because the pipeline did not curate directions.

1. pyruvate:pyruvate acetaldehydetransferase (decarboxylating), EC 2.2.1.6, 4.1.3.18
   H(+) + 2 pyruvate <-> CO(2) + 2-acetyllactate  (intracellular)
   Genes: MTCTRI2_1852 or MTCTRI2_3064 or MTCTRI2_3065 or MTCTRI2_3538 or MTCTRI2_3575

2. 2,3-Dihydroxy-3-methylbutanoate:NADP+ oxidoreductase (isomerizing), EC 1.1.1.86
   H(+) + 2-acetyllactate + NADPH <-> NADP(+) + 2,3-dihydroxy-3-methylbutanoate  (intracellular)
   Genes: MTCTRI2_3063

3. 2,3-Dihydroxy-3-methylbutanoate hydro-lyase, EC 4.2.1.9
   2,3-dihydroxy-3-methylbutanoate <-> H2O + 3-methyl-2-oxobutanoate  (intracellular)
   Genes: MTCTRI2_0193

4. L-Valine:2-oxoglutarate aminotransferase, EC 2.6.1.42, 2.6.1.6
   3-methyl-2-oxobutanoate + L-glutamate <-> L-valine zwitterion + 2-oxoglutarate  (intracellular)
   Genes: MTCTRI2_2245 or MTCTRI2_0344

5. 5,10-Methylenetetrahydrofolate:3-methyl-2-oxobutanoate hydroxymethyltransferase, EC 2.1.2.11
   (6R)-5,10-methylenetetrahydrofolate + H2O + 3-methyl-2-oxobutanoate <-> (6S)-5,6,7,8-tetrahydrofolate + 2-dehydropantoate  (intracellular)
   Genes: MTCTRI2_2261

6. (R)-Pantoate:NADP+ 2-oxidoreductase, EC 1.1.1.169
   H(+) + NADPH + 2-dehydropantoate <-> NADP(+) + (R)-pantoate  (intracellular)
   Genes: MTCTRI2_2621

7. (R)-Pantoate:beta-alanine ligase (AMP-forming), EC 6.3.2.1
   H(+) + diphosphate(3-) + AMP + (R)-pantothenate <-> beta-alanine zwitterion + ATP + (R)-pantoate  (intracellular)
   Genes: MTCTRI2_3667

8. L-aspartate 1-carboxy-lyase (beta-alanine-forming), EC 4.1.1.11, 4.1.1.15
   H(+) + L-aspartate(1-) <-> CO(2) + beta-alanine zwitterion  (intracellular)
   Genes: MTCTRI2_3500 or MTCTRI2_3666

9. Pantothenate amidohydrolase, EC 3.5.1.22
   H2O + (R)-pantothenate <-> beta-alanine zwitterion + (R)-pantoate  (intracellular)
   Genes: MTCTRI2_3667

10. N-[(R)-4'-Phosphopantothenoyl]-L-cysteine carboxy-lyase, EC 4.1.1.36
   H(+) + N-[(R)-4-phosphonatopantothenoyl]-L-cysteinate <-> CO(2) + D-pantetheine 4'-phosphate  (intracellular)
   Genes: MTCTRI2_1428

11. ATP:pantothenate 4'-phosphotransferase, EC 2.7.1.33, 2.7.1.34
   H(+) + D-pantetheine 4'-phosphate + ADP <-> pantetheine + ATP  (intracellular)
   Genes: MTCTRI2_1122 or MTCTRI2_3665

12. ATP:pantetheine-4'-phosphate adenylyltransferase, EC 2.7.7.3
   H(+) + ATP + D-pantetheine 4'-phosphate <-> diphosphate(3-) + 3'-dephospho-CoA(2-)  (intracellular)
   Genes: MTCTRI2_3023

13. ATP:dephospho-CoA 3'-phosphotransferase, EC 2.7.1.24
   H(+) + CoA + ADP <-> ATP + 3'-dephospho-CoA(2-)  (intracellular)
   Genes: MTCTRI2_1659

14. Dephospho-CoA nucleotidohydrolase, EC 3.6.1.9
   H2O + 3'-dephospho-CoA(2-) <-> 2 H(+) + AMP + D-pantetheine 4'-phosphate  (intracellular)
   Genes: MTCTRI2_3023

15. (R)-4'-Phosphopantothenate:L-cysteine ligase, EC 6.3.2.5
   H(+) + diphosphate(3-) + AMP + N-[(R)-4-phosphonatopantothenoyl]-L-cysteinate <-> ATP + (R)-4'-phosphopantothenate + L-cysteine zwitterion  (intracellular)
   Genes: MTCTRI2_1428

16. (R)-4'-Phosphopantothenate:L-cysteine ligase, EC 6.3.2.5
   (R)-4'-phosphopantothenate + L-cysteine zwitterion + CTP(3-) <-> H(+) + diphosphate(3-) + CMP + N-[(R)-4-phosphonatopantothenoyl]-L-cysteinate  (intracellular)
   Genes: MTCTRI2_1428

17. ATP:pantothenate 4'-phosphotransferase, EC 2.7.1.33
   H(+) + N-[(R)-4-phosphonatopantothenoyl]-L-cysteinate + ADP <-> ATP + N-[(R)-pantothenoyl]-L-cysteinate  (intracellular)
   Genes: MTCTRI2_1122 or MTCTRI2_3665

18. ATP:pantothenate 4'-phosphotransferase, EC 2.7.1.33
   H(+) + (R)-4'-phosphopantothenate + ADP <-> ATP + (R)-pantothenate  (intracellular)
   Genes: MTCTRI2_1122 or MTCTRI2_3665

19. CoA:apo-[acyl-carrier-protein] pantetheinephosphotransferase, EC 2.7.8.-, 2.7.8.7
   CoA + apo-[acyl-carrier protein] <-> adenosine 3',5'-bisphosphate + holo-[acyl-carrier protein]  (intracellular)
   Genes: MTCTRI2_2571